Cardiolipin Biosynthesis CL(14:0/16:0/18:3(9Z,12Z,15Z)/20:1(11Z)) (SMP0096588, PW097611)

Organism: Drosophila melanogaster
Category: Metabolic

Description:
Cardiolipin (CL) is an important component of the inner mitochondrial membrane where it constitutes about 20% of the total lipid composition. It is essential for the optimal function of numerous enzymes that are involved in mitochondrial energy metabolism (Wikipedia). Cardiolipin biosynthesis occurs mainly in the mitochondria, but there also exists an alternative synthesis route for CDP-diacylglycerol that takes place in the endoplasmic reticulum. This second route may supplement this pathway. All membrane-localized enzymes are coloured dark green in the image. First, dihydroxyacetone phosphate (or glycerone phosphate) from glycolysis is used by the cytosolic enzyme glycerol-3-phosphate dehydrogenase [NAD(+)] to synthesize sn-glycerol 3-phosphate. Second, the mitochondrial outer membrane enzyme glycerol-3-phosphate acyltransferase esterifies an acyl-group to the sn-1 position of sn-glycerol 3-phosphate to form 1-acyl-sn-glycerol 3-phosphate (lysophosphatidic acid or LPA). Third, the enzyme 1-acyl-sn-glycerol-3-phosphate acyltransferase converts LPA into phosphatidic acid (PA or 1,2-diacyl-sn-glycerol 3-phosphate) by esterifying an acyl-group to the sn-2 position of the glycerol backbone. PA is then transferred to the inner mitochondrial membrane to continue cardiolipin synthesis. Fourth, magnesium-dependent phosphatidate cytidylyltransferase catalyzes the conversion of PA into CDP-diacylglycerol. Fifth, CDP-diacylglycerol--glycerol-3-phosphate 3-phosphatidyltransferase synthesizes phosphatidylglycerophosphate (PGP). Sixth, phosphatidylglycerophosphatase and protein-tyrosine phosphatase dephosphorylates PGP to form phosphatidylglycerol (PG). Last, cardiolipin synthase catalyzes the synthesis of cardiolipin by transferring a phosphatidyl group from a second CDP-diacylglycerol to PG. It requires a divalent metal cation cofactor.

Proteins:
Phosphatidate cytidylyltransferase (CdsA-RA, B6IDT4); BcDNA.GH07066 (mino, Q9Y137); 1-acyl-sn-glycerol-3-phosphate acyltransferase (Agpat1, Q9VYJ4); Glycerol-3-phosphate dehydrogenase [NAD(+)], cytoplasmic (Gpdh, Q9VML0); CDP-diacylglycerol--glycerol-3-phosphate 3-phosphatidyltransferase (PL D, Q9VE36); Phosphatidylglycerophosphatase and protein-tyrosine phosphatase 1 (PTPMT1, Q9VCI6); Probable cardiolipin synthase (CMP-forming) (CLS, Q9VBN4)

Metabolites:
CDP-DG(14:0/16:0); CDP-DG(18:3(9Z,12Z,15Z)/20:1(11Z)); CL(14:0/16:0/18:3(9Z,12Z,15Z)/20:1(11Z)); Coenzyme A; Cytidine monophosphate; Cytidine triphosphate; Dihydroxyacetone phosphate; Glycerol 3-phosphate; Hydrogen Ion; LPA(14:0/0:0); NAD; NADH; PA(14:0/16:0); PG(14:0/16:0); PGP(14:0/16:0); Palmityl-CoA; Phosphate; Pyrophosphate; Tetradecanoyl-CoA; Water

Reactions:
1. NADH + Dihydroxyacetone phosphate + Hydrogen Ion => NAD + Glycerol 3-phosphate; catalysed by Glycerol-3-phosphate dehydrogenase [NAD(+)], cytoplasmic (Gpdh)
2. Tetradecanoyl-CoA + Glycerol 3-phosphate => Coenzyme A + LPA(14:0/0:0); catalysed by BcDNA.GH07066 (mino)
3. Palmityl-CoA + LPA(14:0/0:0) => Coenzyme A + PA(14:0/16:0); catalysed by 1-acyl-sn-glycerol-3-phosphate acyltransferase (Agpat1)
4. Transport: PA(14:0/16:0) [Mitochondrial Outer Membrane] => PA(14:0/16:0) [Mitochondrial Inner Membrane]
5. Cytidine triphosphate + PA(14:0/16:0) => CDP-DG(14:0/16:0) + Pyrophosphate; catalysed by Phosphatidate cytidylyltransferase (CdsA-RA); EC 2.7.7.41
6. CDP-DG(14:0/16:0) + Glycerol 3-phosphate => PGP(14:0/16:0) + Cytidine monophosphate; catalysed by CDP-diacylglycerol--glycerol-3-phosphate 3-phosphatidyltransferase (PL D); EC 2.7.8.5
7. PGP(14:0/16:0) + Water => PG(14:0/16:0) + Phosphate; catalysed by Phosphatidylglycerophosphatase and protein-tyrosine phosphatase 1 (PTPMT1)
8. CDP-DG(18:3(9Z,12Z,15Z)/20:1(11Z)) + PG(14:0/16:0) => Cytidine monophosphate + CL(14:0/16:0/18:3(9Z,12Z,15Z)/20:1(11Z)); catalysed by Probable cardiolipin synthase (CMP-forming) (CLS)

Linked pathways:
Glycolysis via Dihydroxyacetone phosphate

References:
PMID 21676256, PMID 22409430